Pathway: Biosynthesis of nucleotide sugars - Wallemia mellicola
KEGG pathway wse01250
Organism: Wallemia mellicola (Eukaryotes > Fungi > Basidiomycetes > Wallemiomycetes)
Derived from the reference map by orthology, which does not show that the pathway is active here.
Only part of this genome's gene assignments is listed here.
Class: Pathway map

UDP-GlcNAc biosynthesis, eukaryotes, Fru-6P => UDP-GlcNAc (module M00892, complete in this genome)
1. D-Fructose 6-phosphate => D-Glucosamine 6-phosphate. L-Glutamine + D-Fructose 6-phosphate <=> L-Glutamate + D-Glucosamine 6-phosphate (R00768, EC 2.6.1.16). Catalysed by glutamine---fructose-6-phosphate transaminase (isomerizing): GfaA (WALSEDRAFT_32788).
2. D-Glucosamine 6-phosphate => N-Acetyl-D-glucosamine 6-phosphate. Acetyl-CoA + D-Glucosamine 6-phosphate <=> CoA + N-Acetyl-D-glucosamine 6-phosphate (R02058, EC 2.3.1.4). Catalysed by glucosamine-phosphate N-acetyltransferase: WALSEDRAFT_30908.
3. N-Acetyl-D-glucosamine 6-phosphate <=> N-Acetyl-alpha-D-glucosamine 1-phosphate (R08193, EC 5.4.2.3). Catalysed by phosphoacetylglucosamine mutase: WALSEDRAFT_60021.
4. N-Acetyl-alpha-D-glucosamine 1-phosphate => UDP-N-acetyl-alpha-D-glucosamine. UTP + N-Acetyl-alpha-D-glucosamine 1-phosphate <=> Diphosphate + UDP-N-acetyl-alpha-D-glucosamine (R00416, EC 2.7.7.23). Catalysed by UDP-N-acetylglucosamine/UDP-N-acetylgalactosamine diphosphorylase: WALSEDRAFT_61050.

UDP-Glc biosynthesis, Glc => UDP-Glc (module M00549, complete in this genome)
1. alpha-D-Glucose => alpha-D-Glucose 6-phosphate. ATP + alpha-D-Glucose <=> ADP + alpha-D-Glucose 6-phosphate (R01786, EC 2.7.1.1). Catalysed by hexokinase: WALSEDRAFT_31679, WALSEDRAFT_33852.
2. alpha-D-Glucose 6-phosphate => D-Glucose 1-phosphate. D-Glucose 1-phosphate <=> alpha-D-Glucose 6-phosphate (R00959, EC 5.4.2.2). Catalysed by phosphoglucomutase: WALSEDRAFT_33937.
3. D-Glucose 1-phosphate => UDP-glucose. UTP + D-Glucose 1-phosphate <=> Diphosphate + UDP-glucose (R00289, EC 2.7.7.9). Catalysed by UTP--glucose-1-phosphate uridylyltransferase: WALSEDRAFT_60721.

GDP-Man biosynthesis, Man => GDP-Man (module M01015, complete in this genome)
1. D-Mannose => D-Mannose 6-phosphate. ATP + D-Mannose <=> ADP + D-Mannose 6-phosphate (R01326, EC 2.7.1.1). Catalysed by hexokinase: WALSEDRAFT_31679, WALSEDRAFT_33852.
2. D-Mannose 6-phosphate <=> D-Mannose 1-phosphate (R01818, EC 5.4.2.8). Catalysed by phosphomannomutase: WALSEDRAFT_51547.
3. D-Mannose 1-phosphate => GDP-mannose. GTP + D-Mannose 1-phosphate <=> Diphosphate + GDP-mannose (R00885, EC 2.7.7.13). Catalysed by mannose-1-phosphate guanylyltransferase: WALSEDRAFT_48843, WALSEDRAFT_58889.

UDP-Gal biosynthesis, Gal => UDP-Gal (module M00554, complete in this genome)
1. alpha-D-Galactose => alpha-D-Galactose 1-phosphate. ATP + alpha-D-Galactose <=> ADP + alpha-D-Galactose 1-phosphate (R01092, EC 2.7.1.6). Catalysed by galactokinase: WALSEDRAFT_55815.
2. alpha-D-Galactose 1-phosphate => UDP-alpha-D-galactose. UDP-glucose + alpha-D-Galactose 1-phosphate <=> D-Glucose 1-phosphate + UDP-alpha-D-galactose (R00955, EC 2.7.7.12). Catalysed by UDPglucose--hexose-1-phosphate uridylyltransferase: WALSEDRAFT_18314.

GDP-L-Fuc biosynthesis, GDP-Man => GDP-L-Fuc (module M01016, complete in this genome)
1. GDP-mannose => GDP-4-dehydro-6-deoxy-D-mannose. GDP-mannose <=> GDP-4-dehydro-6-deoxy-D-mannose + H2O (R00888, EC 4.2.1.47). Catalysed by GDPmannose 4,6-dehydratase: WALSEDRAFT_64474.
2. GDP-4-dehydro-6-deoxy-D-mannose => GDP-L-fucose. GDP-L-fucose + NADP+ <=> GDP-4-dehydro-6-deoxy-D-mannose + NADPH + H+ (R05692, EC 1.1.1.271). Catalysed by GDP-L-fucose synthase: WALSEDRAFT_49895.

Further reactions
D-Fructose 6-phosphate <=> D-Mannose 6-phosphate. D-Mannose 6-phosphate <=> D-Fructose 6-phosphate (R00772, EC 5.3.1.8). Catalysed by mannose-6-phosphate isomerase: WALSEDRAFT_68409.
N-Acetyl-alpha-D-galactosamine 1-phosphate => UDP-N-acetyl-D-galactosamine. UTP + N-Acetyl-alpha-D-galactosamine 1-phosphate <=> Diphosphate + UDP-N-acetyl-D-galactosamine (R10183, EC 2.7.7.83). Catalysed by UDP-N-acetylglucosamine/UDP-N-acetylgalactosamine diphosphorylase: WALSEDRAFT_61050.
UDP-glucose => UDP-glucuronate. UDP-glucose + H2O + 2 NAD+ <=> UDP-glucuronate + 2 NADH + 2 H+ (R00286, EC 1.1.1.22). Catalysed by UDPglucose 6-dehydrogenase: WALSEDRAFT_34969.
myo-Inositol => D-Glucuronate. myo-Inositol + Oxygen <=> D-Glucuronate + H2O (R01184, EC 1.13.99.1). Catalysed by inositol oxygenase: WALSEDRAFT_60555.
UDP-glucose <=> UDP-alpha-D-galactose (R00291, EC 5.1.3.2). Catalysed by UDP-glucose 4-epimerase: WALSEDRAFT_60857.
alpha-D-Glucose 6-phosphate <=> D-Fructose 6-phosphate (R13199, EC 5.3.1.9). Catalysed by glucose-6-phosphate isomerase: WALSEDRAFT_53555.
D-Fructose => D-Fructose 6-phosphate. ATP + D-Fructose <=> ADP + D-Fructose 6-phosphate (R00760, EC 2.7.1.1). Catalysed by hexokinase: WALSEDRAFT_31679, WALSEDRAFT_33852.
D-Glucosamine => D-Glucosamine 6-phosphate. ATP + D-Glucosamine <=> ADP + D-Glucosamine 6-phosphate (R01961, EC 2.7.1.1). Catalysed by hexokinase: WALSEDRAFT_31679, WALSEDRAFT_33852.

Modules complete in this genome
UDP-Glc biosynthesis, Glc => UDP-Glc (M00549)
UDP-Gal biosynthesis, Gal => UDP-Gal (M00554)
UDP-GlcNAc biosynthesis, eukaryotes, Fru-6P => UDP-GlcNAc (M00892)
GDP-L-Fuc biosynthesis, GDP-Man => GDP-L-Fuc (M01016)
UDP-Galf biosynthesis, UDP-Glc => UDP-Galf (M01004)
GDP-Man biosynthesis, Man => GDP-Man (M01015)
GDP-Man biosynthesis, Fru-6P => GDP-Man (M01000)
